Glycerophospholipid metabolism in Neisseria bacilliformis
Subsystem of 267212.13 (emmamglass/ProbioticsAndWomensHealth), a genome-scale metabolic model of Neisseria bacilliformis. It holds 22 reactions and 18 genes.
The model file names no subsystems; reactions are grouped by the subsystem or pathway that their identifiers have in BiGG, VMH, KEGG or MetaCyc, so a group may be only a fragment of its pathway.
Gene identifiers with a prefix, such as ppul:RO07_21795, appear to be sequence matches in KEGG and can belong to other species.

1. Phosphatidylcholine phosphatidohydrolase (rxn05963_c), EC 3.1.4.4
   Lecithin + H2O ⇌ Choline + H+ + 1,2-diacyl-sn-glycerol 3-phosphate  (cytosol)
   Genes: ppul:RO07_21795

2. Phosphatidylethanolamine phosphatidohydrolase (rxn06086_c), EC 3.1.4.4
   Phosphatidylethanolamine + H2O ⇌ 1,2-diacyl-sn-glycerol 3-phosphate + H+ + Aminoethanol  (cytosol)
   Genes: ppul:RO07_21795

3. Ethanolamine Ammonia-Lyase (Acetaldehyde-Forming) (rxn00539_c), EC 4.3.1.7
   Aminoethanol → NH3 + Acetaldehyde  (cytosol)
   Genes: cpy:Cphy_2647

4. CTP:phosphatidate cytidyltransferase (rxn06043_c), EC 2.7.7.41
   CTP + 1,2-diacyl-sn-glycerol 3-phosphate ⇌ PPi + CDP-diacylglycerol  (cytosol)
   Genes: ppud:DW66_4891 or nek:CGZ77_07555 or naq:D0T90_04000

5. CDPdiacylglycerol:sn-glycerol-3-phosphate 3-phosphatidyltransferase (rxn06045_c), EC 2.7.8.5
   Glycerol-3-phosphate + CDP-diacylglycerol ⇌ CMP + Phosphatidylglycerophosphate + H+  (cytosol)
   Genes: ecor:SAMEA4412678_0623

6. Phosphatidylglycerophosphate phosphohydrolase (rxn06080_c), EC 3.1.3.27
   H2O + Phosphatidylglycerophosphate ⇌ Phosphate + Phosphatidylglycerol  (cytosol)
   Genes: nek:CGZ77_02220

7. cardiolipin synthase (rxn07267_c), EC 2.7.8.-
   2 Phosphatidylglycerol ⇌ Glycerol + Cardiolipin  (cytosol)
   Genes: xph:XppCFBP6546_13635 or tco:Theco_3021 or nek:CGZ77_08990

8. Cdp-Diacylglycerol:Phosphatidylglycerol 3-Phosphatidyltransferase (rxn06081_c), EC 2.7.8.-
   CDP-diacylglycerol + Phosphatidylglycerol ⇌ Cardiolipin + CMP + H+  (cytosol)
   Genes: nek:CGZ77_05085

9. Phsophatidyl-L-serine carboxy-lyase (rxn06090_c), EC 4.1.1.65
   ps_BS + H+ ⇌ CO2 + Phosphatidylethanolamine  (cytosol)
   Genes: nek:CGZ77_05905 or lbl:LBL_1850 or lbj:LBJ_1632

10. Phosphatidylethanolamine 2-acylhydrolase (rxn06088_c), EC 3.1.1.4
   H2O + Phosphatidylethanolamine ⇌ L-2-Lysophosphatidylethanolamine + Carboxylic acid + H+  (cytosol)
   Genes: nek:CGZ77_00720

11. Phosphatidylserine 1-acylhydrolase (rxn06562_c), EC 3.1.1.32
   H2O + ps_BS ⇌ 2-Acyl-sn-glycero-3-phosphoserine + Carboxylic acid + H+  (cytosol)
   Genes: nek:CGZ77_00720

12. Phosphatidylethanolamine 1-acylhydrolase (rxn06089_c), EC 3.1.1.32
   H2O + Phosphatidylethanolamine ⇌ L-1-Lysophosphatidylethanolamine + Carboxylic acid + H+  (cytosol)
   Genes: nek:CGZ77_00720

13. L-2-Lysophosphatidylethanolamine aldehydohydrolase (rxn02450_c), EC 3.1.1.5
   L-1-Lysophosphatidylethanolamine + H2O ⇌ Glycerophosphoethanolamine + Carboxylic acid + H+  (cytosol)
   Genes: aym:YM304_37040

14. 1-Acyl-sn-glycero-3-phosphoethanolamine aldehydohydrolase (rxn06375_c), EC 3.1.1.5
   H2O + L-2-Lysophosphatidylethanolamine ⇌ Carboxylic acid + H+ + Glycerophosphoethanolamine  (cytosol)
   Genes: aym:YM304_37040

15. 2-Lysophosphatidylcholine Acylhydrolase (rxn15666_c), EC 3.1.1.5
   H2O + 2-Lysolecithin ⇌ Carboxylic acid + H+ + Glycerophosphocholine  (cytosol)
   Genes: aym:YM304_37040

16. 2-Acyl-sn-glycero-3-phosphocholine acylhydrolase (rxn15365_c), EC 3.1.1.5
   H2O + 3-Lysolecithin ⇌ Glycerophosphocholine + H+ + Fatty acid  (cytosol)
   Genes: aym:YM304_37040

17. Phosphatidylcholine 2-acylhydrolase (rxn15169_c), EC 3.1.1.4
   H2O + Lecithin ⇌ 2-Lysolecithin + H+ + Fatty acid  (cytosol)
   Genes: nek:CGZ77_00720

18. Phosphatidylcholine 1-acylhydrolase (rxn15170_c), EC 3.1.1.32
   H2O + Lecithin ⇌ 3-Lysolecithin + H+ + Fatty acid  (cytosol)
   Genes: nek:CGZ77_00720

19. Cholinephosphate Cytidylyltransferase (rxn31777_c), EC 2.7.7.15
   Phosphocholine + CTP ⇌ CDPcholine + PPi  (cytosol)
   Genes: apj:APJL_1613

20. 1.1.1.8-RXN (rxn37873_c), EC 1.1.1.94
   NAD + Glycerol-3-phosphate ⇌ NADH + H+ + Glycerone-phosphate  (cytosol)
   Genes: nek:CGZ77_07050

21. Glycerol-3-Phosphate Dehydrogenase (Nad(P)+)-(Nadp) (rxn31786_c), EC 1.1.1.94
   NADP + Glycerol-3-phosphate ⇌ NADPH + H+ + Glycerone-phosphate  (cytosol)
   Genes: nek:CGZ77_07050

22. CTP:sn-glycerol-3-phosphate cytidylyltransferase (rxn00621_c), EC 2.7.7.39
   CTP + Glycerol-3-phosphate ⇌ CDPglycerol + PPi  (cytosol)